Lactobacillus_coryniformis_subsp_coryniformis_CECT_5711 (opencobra/cobratoolbox): Transport, extracellular (part 2 of 2)
Organism: Loigolactobacillus coryniformis
156 reactions and 141 genes.

reaction | equation | compartment | EC | gene rule | PMID
H2Ot: H2O transport via diffusion | H2O [extracellular space] <=> H2O [cytosol] | several | - | unknown gene | -
H2St: h2s transport (diffusion) | Hydrogen sulfide [extracellular space] <=> Hydrogen sulfide [cytosol] | several | - | - | -
HEMEti: Heme transport via ABC system | H2O [cytosol] + ATP [cytosol] + Protoheme [extracellular space] => H+ [cytosol] + phosphate [cytosol] + ADP [cytosol] + Protoheme [cytosol] | several | 3.6.3.41 | unknown gene | -
HEXSabc: hexanesulfonate transport via ABC system | H2O [cytosol] + ATP [cytosol] + hexanesulfonate [extracellular space] => H+ [cytosol] + phosphate [cytosol] + ADP [cytosol] + hexanesulfonate [cytosol] | several | - | g.25201.CDS.1864 and (g.25201.CDS.1289 or g.25201.CDS.1212) and g.25201.CDS.1986 | -
HG2abc: Mercury (Hg+2) ABC transporter | H2O [cytosol] + ATP [cytosol] + Hg2+ [cytosol] => H+ [cytosol] + phosphate [cytosol] + ADP [cytosol] + Hg2+ [extracellular space] | several | - | g.25201.CDS.1470 or g.25201.CDS.2274 or g.25201.CDS.747 or g.25201.CDS.2733 or g.25201.CDS.1627 or g.25201.CDS.2788 or g.25201.CDS.2474 or g.25201.CDS.1138 or g.25201.CDS.674 | -
HISt2r: L-histidine reversible transport via proton symport | H+ [extracellular space] + L-histidine [extracellular space] <=> H+ [cytosol] + L-histidine [cytosol] | several | - | - | -
HYXNt: Hypoxanthine transport | Hypoxanthine [extracellular space] <=> Hypoxanthine [cytosol] | several | - | g.25201.CDS.643 or g.25201.CDS.1927 or g.25201.CDS.2319 | -
ILEabc: L-isoleucine transport via ABC system | H2O [cytosol] + ATP [cytosol] + L-isoleucine [extracellular space] => H+ [cytosol] + phosphate [cytosol] + ADP [cytosol] + L-isoleucine [cytosol] | several | - | g.25201.CDS.82 or g.25201.CDS.699 or g.25201.CDS.816 or g.25201.CDS.659 or g.25201.CDS.490 | -
ILEt2r: L-isoleucine reversible transport via proton symport | H+ [extracellular space] + L-isoleucine [extracellular space] <=> H+ [cytosol] + L-isoleucine [cytosol] | several | - | g.25201.CDS.1337 or g.25201.CDS.145 | -
ISETACabc: isethionate transport via ABC system | H2O [cytosol] + ATP [cytosol] + Isethionic acid [extracellular space] => H+ [cytosol] + phosphate [cytosol] + ADP [cytosol] + Isethionic acid [cytosol] | several | - | (g.25201.CDS.1212 or g.25201.CDS.1289) and g.25201.CDS.1986 and g.25201.CDS.1864 | -
LCYSTabc: L-cysteate transport via ABC system | H2O [cytosol] + ATP [cytosol] + L-cysteate(1-) [extracellular space] => H+ [cytosol] + phosphate [cytosol] + ADP [cytosol] + L-cysteate(1-) [cytosol] | several | - | g.25201.CDS.1986 and (g.25201.CDS.1212 or g.25201.CDS.1289) and g.25201.CDS.1864 | -
LEUabc: L-leucine transport via ABC system | H2O [cytosol] + ATP [cytosol] + L-leucine [extracellular space] => H+ [cytosol] + phosphate [cytosol] + ADP [cytosol] + L-leucine [cytosol] | several | - | g.25201.CDS.82 or g.25201.CDS.699 or g.25201.CDS.816 or g.25201.CDS.659 or g.25201.CDS.490 | -
LEUt2r: L-leucine reversible transport via proton symport | H+ [extracellular space] + L-leucine [extracellular space] <=> H+ [cytosol] + L-leucine [cytosol] | several | - | g.25201.CDS.1337 or g.25201.CDS.145 | -
LYSt2r: L-lysine reversible transport via proton symport | H+ [extracellular space] + L-lysinium(1+) [extracellular space] <=> H+ [cytosol] + L-lysinium(1+) [cytosol] | several | - | g.25201.CDS.1178 | -
L_LACt2r: L-lactate reversible transport via proton symport | H+ [extracellular space] + (S)-lactate [extracellular space] <=> H+ [cytosol] + (S)-lactate [cytosol] | several | - | g.25201.CDS.935 | -
MALTHXabc: maltohexaose transport via ABC system | H2O [cytosol] + ATP [cytosol] + Maltohexaose [extracellular space] => H+ [cytosol] + phosphate [cytosol] + ADP [cytosol] + Maltohexaose [cytosol] | several | - | g.25201.CDS.1903 | -
MALTTRabc: Maltotriose transport via ABC system | H2O [cytosol] + ATP [cytosol] + maltotriose [extracellular space] => H+ [cytosol] + phosphate [cytosol] + ADP [cytosol] + maltotriose [cytosol] | several | 3.6.3 | g.25201.CDS.1903 and unknown genes | -
MALTabc: maltose transport via ABC system | H2O [cytosol] + ATP [cytosol] + Maltose [extracellular space] => H+ [cytosol] + phosphate [cytosol] + ADP [cytosol] + Maltose [cytosol] | several | 3.6.3.19 | g.25201.CDS.1903 or (g.25201.CDS.1217 and g.25201.CDS.1355 and g.25201.CDS.1502) | -
MALTpts: maltose transport via PEP:Pyr PTS | Phosphoenolpyruvate [cytosol] + Maltose [extracellular space] => pyruvate [cytosol] + Maltose 6-phosphate [cytosol] | several | - | (g.25201.CDS.1862 or g.25201.CDS.1168) and g.25201.CDS.920 and g.25201.CDS.36 and (g.25201.CDS.1168 or g.25201.CDS.1862) | -
MANpts: D-mannose transport via PEP:Pyr PTS | Phosphoenolpyruvate [cytosol] + D-Mannose [extracellular space] => pyruvate [cytosol] + D-Mannose 6-phosphate [cytosol] | several | - | g.25201.CDS.1006 or ((g.25201.CDS.1504 or g.25201.CDS.1806 or g.25201.CDS.1405) and g.25201.CDS.36 and g.25201.CDS.1723 and g.25201.CDS.920 and (g.25201.CDS.1405 or g.25201.CDS.1806)) | -
METALAabc: L-methionyl-L-alanine transport via ABC system | H2O [cytosol] + ATP [cytosol] + L-methionyl-L-alanine [extracellular space] => H+ [cytosol] + phosphate [cytosol] + ADP [cytosol] + L-methionyl-L-alanine [cytosol] | several | - | g.25201.CDS.784 or g.25201.CDS.537 or g.25201.CDS.732 or (g.25201.CDS.260 or g.25201.CDS.902 or g.25201.CDS.2131) | -
METDabc: D-methionine transport via ABC system | H2O [cytosol] + ATP [cytosol] + D-Methionine [extracellular space] => H+ [cytosol] + phosphate [cytosol] + ADP [cytosol] + D-Methionine [cytosol] | several | - | (g.25201.CDS.1522 or g.25201.CDS.556) and (g.25201.CDS.200 or g.25201.CDS.803 or g.25201.CDS.74 or g.25201.CDS.1866 or g.25201.CDS.2124) and unknown gene | -
METSOX1abc: L-methionine S-oxide transport via ABC system | H2O [cytosol] + ATP [cytosol] + L-Methionine Sulfoxide [extracellular space] => H+ [cytosol] + phosphate [cytosol] + ADP [cytosol] + L-Methionine Sulfoxide [cytosol] | several | - | unknown gene and (g.25201.CDS.74 or g.25201.CDS.1866 or g.25201.CDS.2124 or g.25201.CDS.200 or g.25201.CDS.803) and (g.25201.CDS.556 or g.25201.CDS.1522) | -
METSOXR1r: L-methionine-S-oxide reductase, reversible | Reduced thioredoxin + L-Methionine Sulfoxide <=> H2O + Oxidized thioredoxin + L-methionine | cytosol | - | g.25201.CDS.2448 or g.25201.CDS.1090 or g.25201.CDS.628 | -
METt2r: L-methionine reversible transport via proton symport | H+ [extracellular space] + L-methionine [extracellular space] <=> H+ [cytosol] + L-methionine [cytosol] | several | - | - | -
METSOX2abc: L-methionine R-oxide transport via ABC system | H2O [cytosol] + ATP [cytosol] + L-methionine-R-sulfoxide [extracellular space] => H+ [cytosol] + phosphate [cytosol] + ADP [cytosol] + L-methionine-R-sulfoxide [cytosol] | several | - | unknown gene and (g.25201.CDS.803 or g.25201.CDS.200 or g.25201.CDS.2124 or g.25201.CDS.1866 or g.25201.CDS.74) and (g.25201.CDS.556 or g.25201.CDS.1522) | -
METabc: L-methionine transport via ABC system | H2O [cytosol] + ATP [cytosol] + L-methionine [extracellular space] => H+ [cytosol] + phosphate [cytosol] + ADP [cytosol] + L-methionine [cytosol] | several | - | unknown gene and (g.25201.CDS.2124 or g.25201.CDS.74 or g.25201.CDS.1866 or g.25201.CDS.200 or g.25201.CDS.803) and (g.25201.CDS.556 or g.25201.CDS.1522) | -
MK7te: Menaquinone secretion (menaquinone 7) | Menaquinone 7 [extracellular space] => Menaquinone 7 [cytosol] | several | - | unknown gene | -
MNLpts: mannitol transport via PEP:Pyr PTS | Phosphoenolpyruvate [cytosol] + D-Mannitol [extracellular space] => pyruvate [cytosol] + D-Mannitol 1-phosphate [cytosol] | several | - | g.25201.CDS.1676 and g.25201.CDS.36 and g.25201.CDS.1676 and g.25201.CDS.920 and g.25201.CDS.1267 | -
MNt2: manganese transport in via proton symport | H+ [extracellular space] + Mn2+ [extracellular space] => H+ [cytosol] + Mn2+ [cytosol] | several | - | g.25201.CDS.2382 or g.25201.CDS.1918 or g.25201.CDS.2051 or g.25201.CDS.2129 | -
MOPSabc: MOPS transport via ABC system | H2O [cytosol] + ATP [cytosol] + 3-(n-Morpholino)Propanesulfonic Acid [extracellular space] => H+ [cytosol] + phosphate [cytosol] + ADP [cytosol] + 3-(n-Morpholino)Propanesulfonic Acid [cytosol] | several | - | (g.25201.CDS.1289 or g.25201.CDS.1212) and g.25201.CDS.1986 and g.25201.CDS.1864 | -
MSO3abc: methanesulfonate transport via ABC system (periplasm) | H2O [cytosol] + ATP [cytosol] + methanesulfonate [extracellular space] => H+ [cytosol] + phosphate [cytosol] + ADP [cytosol] + methanesulfonate [cytosol] | several | - | g.25201.CDS.1986 and (g.25201.CDS.1289 or g.25201.CDS.1212) and g.25201.CDS.1864 | -
NACt2r: Nicotinic acid transport by proton symport reversible | H+ [cytosol] + Nicotinate [cytosol] <=> H+ [extracellular space] + Nicotinate [extracellular space] | several | - | - | -
NAt3_1: sodium proton antiporter (H:NA is 1:1) | H+ [extracellular space] + Sodium [cytosol] <=> H+ [cytosol] + Sodium [extracellular space] | several | - | (g.25201.CDS.622 or g.25201.CDS.515 or g.25201.CDS.884) or (unknown gene and (g.25201.CDS.622 or g.25201.CDS.884 or g.25201.CDS.515)) | -
NH4tb | Ammonium [extracellular space] <=> Ammonium [cytosol] | several | - | g.25201.CDS.1934 | -
NO2t2r: nitrite transport in via proton symport, reversible | H+ [extracellular space] + Nitrite [extracellular space] <=> H+ [cytosol] + Nitrite [cytosol] | several | - | g.25201.CDS.1482 | -
NO3abc: nitrate transport via ABC system | H2O [cytosol] + ATP [cytosol] + Nitrate [extracellular space] => H+ [cytosol] + phosphate [cytosol] + ADP [cytosol] + Nitrate [cytosol] | several | - | g.25201.CDS.1503 | -
NO3t2: nitrate transport in via proton symport | H+ [extracellular space] + Nitrate [extracellular space] => H+ [cytosol] + Nitrate [cytosol] | several | - | g.25201.CDS.1482 | -
O2t: o2 transport (diffusion) | O2 [extracellular space] <=> O2 [cytosol] | several | - | unknown gene | -
PBt: Lead (Pb+2) ABC transporter | H2O [cytosol] + ATP [cytosol] + Lead [cytosol] => H+ [cytosol] + phosphate [cytosol] + ADP [cytosol] + Lead [extracellular space] | several | - | g.25201.CDS.747 or g.25201.CDS.2274 or g.25201.CDS.1470 or g.25201.CDS.2474 or g.25201.CDS.1138 or g.25201.CDS.674 or g.25201.CDS.2788 or g.25201.CDS.1627 or g.25201.CDS.2733 | -
PHEt2r: L-phenylalanine reversible transport via proton symport | H+ [extracellular space] + L-phenylalanine [extracellular space] <=> H+ [cytosol] + L-phenylalanine [cytosol] | several | - | - | -
PIabc: phosphate transport via ABC system | H2O [cytosol] + ATP [cytosol] + phosphate [extracellular space] => H+ [cytosol] + 2 phosphate [cytosol] + ADP [cytosol] | several | 3.6.3.27 | g.25201.CDS.1992 and g.25201.CDS.1535 and g.25201.CDS.1678 and (g.25201.CDS.1949 or g.25201.CDS.1388) | -
PNTOt4: Pantothenate sodium symporter | Sodium [extracellular space] + (R)-Pantothenate [extracellular space] => Sodium [cytosol] + (R)-Pantothenate [cytosol] | several | - | unknown gene | -
PPAt2: propionate transporter, irreversible | propionate [cytosol] => propionate [extracellular space] | several | - | - | -
PROabc: L-proline transport via ABC system | H2O [cytosol] + ATP [cytosol] + L-proline [extracellular space] => H+ [cytosol] + phosphate [cytosol] + ADP [cytosol] + L-proline [cytosol] | several | - | g.25201.CDS.2125 or g.25201.CDS.2541 | -
PTRCabc: Putrescine-ABC transport | H2O [cytosol] + ATP [cytosol] + Putrescine [extracellular space] => H+ [cytosol] + phosphate [cytosol] + ADP [cytosol] + Putrescine [cytosol] | several | 3.6.3.31 | unknown gene and (g.25201.CDS.807 or g.25201.CDS.621) and (g.25201.CDS.486 or g.25201.CDS.400) and (g.25201.CDS.741 or g.25201.CDS.923) and (g.25201.CDS.819 or g.25201.CDS.827) and unknown genes | -
PYDAMabc: Pyridoxamine transport via ECF transporter | H2O [cytosol] + ATP [cytosol] + Pyridoxamine [extracellular space] => H+ [cytosol] + phosphate [cytosol] + ADP [cytosol] + Pyridoxamine [cytosol] | several | - | - | -
PYDXNabc: Pyridoxine transport via ECF transporter | H2O [cytosol] + ATP [cytosol] + Pyridoxine [extracellular space] => H+ [cytosol] + phosphate [cytosol] + ADP [cytosol] + Pyridoxine [cytosol] | several | - | - | -
PYDXabc: Pyridoxal transport via ECF transporter | H2O [cytosol] + ATP [cytosol] + Pyridoxal [extracellular space] => H+ [cytosol] + phosphate [cytosol] + ADP [cytosol] + Pyridoxal [cytosol] | several | - | - | -
RIBFLVt2r: riboflavin transport in via proton symport reversible | H+ [extracellular space] + Riboflavin [extracellular space] <=> H+ [cytosol] + Riboflavin [cytosol] | several | - | g.25201.CDS.886 | -
SALCpts: salicin transport via PEP:Pyr PTS | Phosphoenolpyruvate [cytosol] + Salicin [extracellular space] => Salicin 6-phosphate [cytosol] + pyruvate [cytosol] | several | - | g.25201.CDS.1824 and g.25201.CDS.920 and g.25201.CDS.36 and g.25201.CDS.1824 and g.25201.CDS.1824 | -
SBTpts: D sorbitol transport via PEPPyr PTS | Phosphoenolpyruvate [cytosol] + D-glucitol [extracellular space] => pyruvate [cytosol] + D-Sorbitol 6-phosphate [cytosol] | several | - | g.25201.CDS.36 and (g.25201.CDS.2214 or g.25201.CDS.2175) and (g.25201.CDS.2062 or g.25201.CDS.2460) and g.25201.CDS.920 and (g.25201.CDS.2099 or g.25201.CDS.2165) | -
SERt2r: L-serine reversible transport via proton symport | H+ [extracellular space] + L-serine [extracellular space] <=> H+ [cytosol] + L-serine [cytosol] | several | - | (g.25201.CDS.2589 or g.25201.CDS.1608) or g.25201.CDS.2277 | -
SHEMEabc: Siroheme transport via ABC system | H2O [cytosol] + ATP [cytosol] + Siroheme [extracellular space] => H+ [cytosol] + phosphate [cytosol] + ADP [cytosol] + Siroheme [cytosol] | several | - | - | -
SO4t2: sulfate transport in via proton symport | H+ [extracellular space] + sulfate [extracellular space] <=> H+ [cytosol] + sulfate [cytosol] | several | - | - | -
SPMDabc: spermidine transport via ABC system | H2O [cytosol] + ATP [cytosol] + Spermidine [extracellular space] => H+ [cytosol] + phosphate [cytosol] + ADP [cytosol] + Spermidine [cytosol] | several | 3.6.3.31 | unknown gene and (g.25201.CDS.741 or g.25201.CDS.923) and (g.25201.CDS.486 or g.25201.CDS.400) and (g.25201.CDS.807 or g.25201.CDS.621) and (g.25201.CDS.827 or g.25201.CDS.819) and unknown genes | -
SUCCt2r: succinate transport via proton symport | H+ [extracellular space] + Succinate [extracellular space] <=> H+ [cytosol] + Succinate [cytosol] | several | - | - | -
SUCpts: sucrose transport via PEP:Pyr PTS | Phosphoenolpyruvate [cytosol] + Sucrose [extracellular space] => pyruvate [cytosol] + Sucrose 6-phosphate [cytosol] | several | - | g.25201.CDS.36 and (g.25201.CDS.1692 or g.25201.CDS.1192) and g.25201.CDS.920 and (g.25201.CDS.1692 or g.25201.CDS.1192) | -
SULFACabc: sulfoacetate transport via ABC system | H2O [cytosol] + ATP [cytosol] + sulfoacetate [extracellular space] => H+ [cytosol] + phosphate [cytosol] + ADP [cytosol] + sulfoacetate [cytosol] | several | - | g.25201.CDS.1986 and (g.25201.CDS.1212 or g.25201.CDS.1289) and g.25201.CDS.1864 | -
SULabc: sulfate transport via ABC system | H2O [cytosol] + ATP [cytosol] + sulfate [extracellular space] => H+ [cytosol] + phosphate [cytosol] + ADP [cytosol] + sulfate [cytosol] | several | 3.6.3.25 | g.25201.CDS.705 and g.25201.CDS.73 and g.25201.CDS.209 and g.25201.CDS.581 | -
TAURabc: taurine transport via ABC system | H2O [cytosol] + ATP [cytosol] + Taurine [extracellular space] => H+ [cytosol] + phosphate [cytosol] + ADP [cytosol] + Taurine [cytosol] | several | 3.6.3.36 | (g.25201.CDS.1864 and (g.25201.CDS.1212 or g.25201.CDS.1289) and g.25201.CDS.1986) or g.25201.CDS.1503 | -
THMt3: Thiamine transport in via proton  antiport | H+ [cytosol] + Thiamin [extracellular space] <=> H+ [extracellular space] + Thiamin [cytosol] | several | - | unknown gene | -
THRt2r: L-threonine reversible transport via proton symport | H+ [extracellular space] + L-threonine [extracellular space] <=> H+ [cytosol] + L-threonine [cytosol] | several | - | - | -
TREpts: trehalose transport via PEP:Pyr PTS | Phosphoenolpyruvate [cytosol] + Trehalose [extracellular space] => pyruvate [cytosol] + alpha,alpha-Trehalose 6-phosphate [cytosol] | several | 2.7.1.69 | unknown gene and g.25201.CDS.36 and g.25201.CDS.920 and unknown gene | -
TSULabc: thiosulfate transport via ABC system | H2O [cytosol] + ATP [cytosol] + thiosulfate(2-) [extracellular space] => H+ [cytosol] + phosphate [cytosol] + ADP [cytosol] + thiosulfate(2-) [cytosol] | several | 3.6.3.25 | g.25201.CDS.705 or g.25201.CDS.209 | -
TYRt2r: L-tyrosine reversible transport via proton symport | H+ [extracellular space] + L-tyrosine [extracellular space] <=> H+ [cytosol] + L-tyrosine [cytosol] | several | - | - | -
URAt2r: uracil transport in via proton symport reversible | H+ [extracellular space] + uracil [extracellular space] <=> H+ [cytosol] + uracil [cytosol] | several | - | g.25201.CDS.1029 | -
VALabc: L-valine transport via ABC system | H2O [cytosol] + ATP [cytosol] + L-valine [extracellular space] => H+ [cytosol] + phosphate [cytosol] + ADP [cytosol] + L-valine [cytosol] | several | - | g.25201.CDS.82 or g.25201.CDS.699 or g.25201.CDS.816 or g.25201.CDS.659 or g.25201.CDS.490 | -
VALt2r: L-valine reversible transport via proton symport | H+ [extracellular space] + L-valine [extracellular space] <=> H+ [cytosol] + L-valine [cytosol] | several | - | g.25201.CDS.145 or g.25201.CDS.1337 | -
XYLt: D-xylose reversible transport | aldehydo-D-xylose [extracellular space] <=> aldehydo-D-xylose [cytosol] | several | - | g.25201.CDS.2236 | -
r1144: Major Facilitator(MFS) TCDB:2.A.18.6.3 | L-glutamate(1-) [extracellular space] + Sodium [extracellular space] => L-glutamate(1-) [cytosol] + Sodium [cytosol] | several | - | g.25201.CDS.2287 | -
r2137: Major Facilitator(MFS) TCDB:2.A.1.14.6 | Chloride [extracellular space] <=> Chloride [cytosol] | several | - | unknown gene | -
COBALTt5: cobalt transport in/out via permease (no H+) | Co2+ [cytosol] <=> Co2+ [extracellular space] | several | - | g.25201.CDS.2016 or g.25201.CDS.300 | -
Coabc: Cobalt transport via ABC system | H2O [cytosol] + ATP [cytosol] + Co2+ [extracellular space] => H+ [cytosol] + phosphate [cytosol] + ADP [cytosol] + Co2+ [cytosol] | several | - | - | -
Cuabc: Copper transport via ABC system | H2O [cytosol] + ATP [cytosol] + Cu2+ [extracellular space] => H+ [cytosol] + phosphate [cytosol] + ADP [cytosol] + Cu2+ [cytosol] | several | 3.6.3.4 | g.25201.CDS.2274 or g.25201.CDS.747 or g.25201.CDS.1470 or g.25201.CDS.674 or g.25201.CDS.1138 or g.25201.CDS.2474 or g.25201.CDS.2788 or g.25201.CDS.1627 or g.25201.CDS.2733 | -
Cut1: Copper export via ATPase | H2O [cytosol] + ATP [cytosol] + Cu2+ [cytosol] => H+ [cytosol] + phosphate [cytosol] + ADP [cytosol] + Cu2+ [extracellular space] | several | 3.6.3, 3.6.3.4 | g.25201.CDS.2274 or g.25201.CDS.747 or g.25201.CDS.1470 or g.25201.CDS.1627 or g.25201.CDS.2733 or g.25201.CDS.1138 or g.25201.CDS.2474 or g.25201.CDS.674 or g.25201.CDS.2788 | -
MG2abc: magnesium transport via ABC system | H2O [cytosol] + ATP [cytosol] + magnesium [extracellular space] => H+ [cytosol] + phosphate [cytosol] + ADP [cytosol] + magnesium [cytosol] | several | 3.6.3.2 | unknown gene | -
MGt5: magnesium transport in/out via permease (no H+) | magnesium [cytosol] <=> magnesium [extracellular space] | several | - | g.25201.CDS.300 or g.25201.CDS.2016 | -